Chloroalkane and chloroalkene degradation in Actinomyces radicidentis
Subsystem of 111015.3 (emmamglass/ProbioticsAndWomensHealth), a genome-scale metabolic model of Actinomyces radicidentis. It holds 4 reactions and 8 genes.
The model file names no subsystems; reactions are grouped by the subsystem or pathway that their identifiers have in BiGG, VMH, KEGG or MetaCyc, so a group may be only a fragment of its pathway.
Gene identifiers with a prefix, such as reh:H16_B1699, appear to be sequence matches in KEGG and can belong to other species.

- cis-3-Chloro-2-propene-1-ol + NAD <=> cis-3-Chloroallyl aldehyde + NADH + H+ in the cytosol. cis-3-Chloro-2-propene-1-ol:NAD+ oxidoreductase (EC 1.1.1.1), encoded by reh:H16_B1699 or blf:BLIF_0541 or ret:RHE_CH00460 or afs:AFR_08615.
- H2O + NAD + Formaldehyde <=> NADH + Formate + 2 H+ in the cytosol. Formaldehyde dehydrogenase (EC 1.2.1.46), encoded by ard:AXF14_03510 or malk:MalAC0309_0109.
- Ethyne + H2O + ATP + H+ + Reducedferredoxin <=> Ethylene + ADP + Phosphate + Oxidizedferredoxin in the cytosol. Reduced Ferredoxin:Acetylene Oxidoreductase (Atp-Hydrolysing) (EC 1.18.6.1), encoded by rsq:Rsph17025_0774.
- 1,2-Ethanediol => Ethylene oxide + H2O in the cytosol. ethylene oxide hydrolase (EC 3.3.2.10), encoded by tbh:Tbon_07320.